B_producta (DriesClose/Validation-PaRMMoSaHN): 4-hydroxybenzoate biosynthesis I (eukaryotes)
Organism: an organism or community that the file does not name
14 reactions and 4 genes.

- 2-Oxoglutarate + L-Tryptophan <-> L-Glutamate + Indolepyruvate in the cytosol. L-Tryptophan:2-oxoglutarate aminotransferase (EC 2.6.1.1, 2.6.1.57, 2.6.1.27), encoded by OCPOBL_02380 or OCPOBL_04985. KEGG R00684; MetaNetX MNXR104947.
- 2-Oxoglutarate + 5-Hydroxy-L-tryptophan <-> L-Glutamate + 5-Hydroxyindolepyruvate in the cytosol. 5-Hydroxy-L-tryptophan:2-oxoglutarate aminotransferase (EC 2.6.1.1, 2.6.1.57, 2.6.1.27), encoded by OCPOBL_02380 or OCPOBL_04985. MetaNetX MNXR107675.
- NAD + Indolelactate <-> H+ + NADH + Indolepyruvate in the cytosol. Indolelactate:NAD+ oxidoreductase (EC 1.1.1.110, 1.1.1.222), encoded by OCPOBL_04210. KEGG R01971; MetaNetX MNXR107253.
- H2O + NAD + p-Hydroxybenzaldehyde <-> 2 H+ + NADH + 4-Hydroxybenzoate in the cytosol. 4-hydroxybenzaldehyde:NAD+ oxidoreductase (EC 1.2.1.64), encoded by OCPOBL_13455. KEGG R01293; MetaNetX MNXR105209.
- NAD + PLCT <-> H+ + NADH + Phenylpyruvate in the cytosol. Phenyllactate:NAD+ oxidoreductase (EC 1.1.1.110, 1.1.1.222), encoded by OCPOBL_04210. MetaNetX MNXR106955.
- NADP + PLCT <-> H+ + NADPH + Phenylpyruvate in the cytosol. Phenyllactate:NADP+ oxidoreductase (EC 1.1.1.110, 1.1.1.222), encoded by OCPOBL_04210. MetaNetX MNXR106956.
- NAD + HPL <-> H+ + NADH + p-hydroxyphenylpyruvate in the cytosol. 4-hydroxyphenyllactate:NAD+ oxidoreductase (EC 1.1.1.110, 1.1.1.222), encoded by OCPOBL_04210. KEGG R03336; MetaNetX MNXR94842.
- NAD + (R)-3-(4-Hydroxyphenyl)lactate <-> H+ + NADH + p-hydroxyphenylpyruvate in the cytosol. (R)-3-(4-hydroxyphenyl)lactate:NAD+ 2-oxidoreductase (EC 1.1.1.110, 1.1.1.222), encoded by OCPOBL_04210. KEGG R03337; MetaNetX MNXR108103.
- NADP + HPL <-> H+ + NADPH + p-hydroxyphenylpyruvate in the cytosol. 4-Hydroxyphenyllactate:NADP+ oxidoreductase (EC 1.1.1.110, 1.1.1.222), encoded by OCPOBL_04210. KEGG R03338; MetaNetX MNXR108104.
- NADP + (R)-3-(4-Hydroxyphenyl)lactate <-> H+ + NADPH + p-hydroxyphenylpyruvate in the cytosol. (R)-3-(4-hydroxyphenyl)lactate:NADP+ 2-oxidoreductase (EC 1.1.1.110, 1.1.1.222), encoded by OCPOBL_04210. KEGG R03339; MetaNetX MNXR108105.
- H2O + NAD + 3-Hydroxybenzaldehyde <-> 2 H+ + NADH + 3-Hydroxybenzoate in the cytosol. 3-hydroxybenzaldehyde:NAD+ oxidoreductase (EC 1.2.1.64), encoded by OCPOBL_13455. KEGG R07667; MetaNetX MNXR111262.
- H+ + PLCT + Cinnamoyl-CoA -> (E)-Cinnamate + (R)-Phenyllactyl-CoA in the cytosol. (E)-cinnamoyl-CoA:(R)-phenyllactate CoA-transferase (EC 2.8.3.17), no gene assigned. KEGG R07796; MetaNetX MNXR111381.
- Indolelactate + (E)-3-(indol-3-yl)acryloyl-CoA <-> (R)-3-(indol-3-yl)lactoyl-CoA + (2E)-3-(1H-indol-3-yl)prop-2-enoate in the cytosol. 3-(aryl)acryloyl-CoA:(R)-3-(aryl)lactate CoA-transferase (EC 2.8.3.17), no gene assigned.
- 4-Coumaroyl-CoA + (R)-3-(4-Hydroxyphenyl)lactate <-> 4-Coumarate + (2R)-2-hydroxy-3-(4-hydroxyphenyl)propanoyl-CoA in the cytosol. 3-(aryl)acryloyl-CoA:(R)-3-(aryl)lactate CoA-transferase (EC 2.8.3.17), no gene assigned.

Genes: OCPOBL_02380, OCPOBL_04985, OCPOBL_13455, OCPOBL_04210